AGORA2 Enterobacter aerogenes EA1509E: Vitamin A metabolism
Organism: Enterobacter aerogenes EA1509E
6 reactions and 18 genes.

reaction | equation | compartment | EC | gene rule | PMID
RDH1: Retinol Dehydrogenase (All-Trans) | NAD+ + All-trans-Retinol <-> H+ + NADH + All-trans-Retinal | cytosol | 1.1.1.1, 1.1.1.105 | EAEROS_RS09270 or WP_015369460.1 or ahr [WP_015368523.1] or EAEROS_RS06445 or EAEROS_RS19735 or EAEROS_RS16710 or EAEROS_RS20525 or EAEROS_RS20205 or WP_015369107.1 or EAEROS_RS07570 or WP_015366723.1 or I6L72_RS22920 [WP_015369257.1] | -
RADH: Retinal Dehydrogenase | H2O + NAD+ + All-trans-Retinal -> 2 H+ + NADH + all-trans-retinoate | cytosol | 1.2.1.36 | EAEROS_RS05710 or I6L72_RS12805 [WP_015366329.1] | -
RETI1: Retinol Isomerase (11-Cis) | All-trans-Retinol <-> 11-cis-retinol | cytosol | 5.2.1.7 | WP_015367163.1 or tpiA [WP_002922909.1] | -
HMR_6671: Long-Chain-Alcohol O-Fatty-Acyltransferase | Palmitoyl-CoA (n-C16:0CoA) + 11-cis-retinol <-> 11-Cis-Retinyl-Palmitate + CoA | cytosol | 2.3.1.75, 2.3.1.76, 2.3.1.135 | WP_041165599.1 or EAEROS_RS01630 | -
RTNLAT: Acyl-CoA:retinol O-acyltransferase | Acyl coenzyme A + All-trans-Retinol <-> Retinyl Ester + CoA + H+ | cytosol | - | WP_041165599.1 or EAEROS_RS01630 | -
RTNLOR: retinal:NAD+ oxidoreductase | 9-cis-Retinal + H2O + NAD+ <-> 9-cis-retinoate + 2 H+ + NADH | cytosol | - | I6L72_RS12805 [WP_015366329.1] or EAEROS_RS05710 | -